One subsystem of AGORA 1.03 Faecalibacterium cf. prausnitzii KLE1255, a genome-scale metabolic model of Faecalibacterium cf. prausnitzii KLE1255: 5 reactions and 5 genes.

1. N-acetylglutamate synthase, EC 2.3.1.1
   Acetyl-CoA + L-glutamate(1-) => N-acetyl-L-glutamate(2-) + CoA + H+  (cytosol)
   Genes: 748224.3.peg.430

2. N-acetyl-g-glutamyl-phosphate reductase, EC 1.2.1.38
   2-acetamido-5-oxopentanoate + NADP+ + phosphate <=> N-acetyl-L-gamma-glutamyl phosphate(3-) + H+ + NADPH  (cytosol)
   Genes: 748224.3.peg.431

3. L-Glutamate 5-Semialdehyde Dehydratase (Spontaneous)
   L-Glutamate 5-semialdehyde => 1-Pyrroline-5-carboxylate + H2O + H+  (cytosol)

4. ornithine carbamoyltransferase, EC 2.1.3.3
   Carbamoyl phosphate + Ornithine <=> L-citrulline + H+ + phosphate  (cytosol)
   Genes: 748224.3.peg.2209 or 748224.3.peg.427

5. Spermidine Synthase, EC 2.5.1.16
   S-Adenosylmethioninamine + Putrescine => 5-Methylthioadenosine + H+ + Spermidine  (cytosol)
   Genes: 748224.3.peg.1552

Subsystem: Urea cycle